# Cardiolipin Biosynthesis CL(8:0/10:0/14:0/i-16:0) (SMP0304263)

Organism: Mus musculus
Category: Metabolite Pathway / Metabolic

## Description
Cardiolipin (CL) is an important component of the inner mitochondrial membrane where it constitutes about 20% of the total lipid composition. It is essential for the optimal function of numerous enzymes that are involved in mitochondrial energy metabolism (Wikipedia). Cardiolipin biosynthesis occurs mainly in the mitochondria, but there also exists an alternative synthesis route for CDP-diacylglycerol that takes place in the endoplasmic reticulum. This second route may supplement this pathway. All membrane-localized enzymes are coloured dark green in the image. First, dihydroxyacetone phosphate (or glycerone phosphate) from glycolysis is used by the cytosolic enzyme glycerol-3-phosphate dehydrogenase [NAD(+)] to synthesize sn-glycerol 3-phosphate. Second, the mitochondrial outer membrane enzyme glycerol-3-phosphate acyltransferase esterifies an acyl-group to the sn-1 position of sn-glycerol 3-phosphate to form 1-acyl-sn-glycerol 3-phosphate (lysophosphatidic acid or LPA). Third, the enzyme 1-acyl-sn-glycerol-3-phosphate acyltransferase converts LPA into phosphatidic acid (PA or 1,2-diacyl-sn-glycerol 3-phosphate) by esterifying an acyl-group to the sn-2 position of the glycerol backbone. PA is then transferred to the inner mitochondrial membrane to continue cardiolipin synthesis. Fourth, magnesium-dependent phosphatidate cytidylyltransferase catalyzes the conversion of PA into CDP-diacylglycerol. Fifth, CDP-diacylglycerol--glycerol-3-phosphate 3-phosphatidyltransferase synthesizes phosphatidylglycerophosphate (PGP). Sixth, phosphatidylglycerophosphatase and protein-tyrosine phosphatase dephosphorylates PGP to form phosphatidylglycerol (PG). Last, cardiolipin synthase catalyzes the synthesis of cardiolipin by transferring a phosphatidyl group from a second CDP-diacylglycerol to PG. It requires a divalent metal cation cofactor.

## Reactions among these elements
1. Dihydroxyacetone phosphate + NADH => Glycerol 3-phosphate + NAD; catalysed by Glycerol-3-phosphate dehydrogenase [NAD(+)], cytoplasmic (Gpd1)
2. Octanoyl-CoA + Glycerol 3-phosphate => Coenzyme A + LysoPA(8:0/0:0); catalysed by Glycerol-3-phosphate acyltransferase (Gpam)

## Proteins
Glycerol-3-phosphate dehydrogenase [NAD(+)], cytoplasmic (Gpd1, P13707); Glycerol-3-phosphate dehydrogenase [NAD(+)], cytoplasmic (Gpd1, Q5DTS5); 1-Acyl-sn-glycerol-3-phosphate acyltransferase epsilon (Agpat5, Q9D1E8); 1-acyl-sn-glycerol-3-phosphate acyltransferase epsilon (Agpat5, Q8CGN6); Phosphatidate cytidylyltransferase 2 (Cds2, Q99L43); Phosphatidate cytidylyltransferase 2 (Cds2, Q6NSU1); CDP-diacylglycerol--glycerol-3-phosphate 3-phosphatidyltransferase, mitochondrial (Pgs1, Q8BHF7); CDP-diacylglycerol--glycerol-3-phosphate 3-phosphatidyltransferase, mitochondrial (Pgs1, Q8R4R7); Phosphatidylglycerophosphatase and protein-tyrosine phosphatase 1 (Ptpmt1, Q66GT5); Phosphatidylglycerophosphatase and protein-tyrosine phosphatase 1 (Ptpmt1, Q9D622); Glycerol-3-phosphate acyltransferase; Cardiolipin synthase

## Genes in the diagram
Gpam, Crls1

## Metabolites
Coenzyme A; Cytidine monophosphate; Cytidine triphosphate; Decanoyl-CoA; Dihydroxyacetone phosphate; Glycerol 3-phosphate; Hydrogen Ion; LysoPA(8:0/0:0); NAD; NADH; Octanoyl-CoA; PA(8:0/10:0); PG(16:0/16:0); Phosphate; Pyrophosphate; Water

## References
PMID 3027100, PMID 3755721, PMID 3015943, PMID 1721057, PMID 16682971, PMID 16141072